Biosynthesis of secondary metabolites - Achromobacter xylosoxidans A8 (part 1 of 3)
KEGG pathway axy01110
Organism: Achromobacter xylosoxidans A8 (Prokaryotes > Bacteria > Betaproteobacteria > Achromobacter)
The steps and any description are KEGG's general ones. This genome's genes are matched to them by orthology.
Class: Pathway map

Valine/isoleucine biosynthesis, pyruvate => valine / 2-oxobutanoate => isoleucine (module M00019, complete in this genome):
1. Pyruvate <=> (S)-2-Acetolactate. (S)-2-Acetolactate + CO2 <=> 2 Pyruvate (R00226, EC 2.2.1.6). Catalysed by acetolactate synthase I/II/III large subunit: ilvB1 (AXYL_00060), atrC (AXYL_00539), ilvB2 (AXYL_00803), ilvB3 (AXYL_01238), AXYL_03046, AXYL_03087, AXYL_03092, AXYL_04688, AXYL_05024, AXYL_05048, AXYL_05508; acetolactate synthase I/III small subunit: ilvN (AXYL_01239).
2. (S)-2-Acetolactate <=> 3-Hydroxy-3-methyl-2-oxobutanoic acid (R05071, EC 1.1.1.86). Catalysed by ketol-acid reductoisomerase: ilvC (AXYL_01240).
3. 3-Hydroxy-3-methyl-2-oxobutanoic acid <=> (R)-2,3-Dihydroxy-3-methylbutanoate. (R)-2,3-Dihydroxy-3-methylbutanoate + NADP+ <=> 3-Hydroxy-3-methyl-2-oxobutanoic acid + NADPH + H+ (R04440, EC 1.1.1.86). Catalysed by ketol-acid reductoisomerase: ilvC.
Alternative to steps 2-3: (S)-2-Acetolactate => (R)-2,3-Dihydroxy-3-methylbutanoate. (R)-2,3-Dihydroxy-3-methylbutanoate + NADP+ <=> (S)-2-Acetolactate + NADPH + H+ (R04439, EC 1.1.1.86). Catalysed by ketol-acid reductoisomerase: ilvC.
4. (R)-2,3-Dihydroxy-3-methylbutanoate <=> 3-Methyl-2-oxobutanoic acid. (R)-2,3-Dihydroxy-3-methylbutanoate <=> 3-Methyl-2-oxobutanoic acid + H2O (R04441, EC 4.2.1.9). Catalysed by dihydroxy-acid dehydratase: ilvD1 (AXYL_00765), ilvD2 (AXYL_03789), ilvD3 (AXYL_05937).
5. 3-Methyl-2-oxobutanoic acid <=> L-Valine. L-Valine + 2-Oxoglutarate <=> 3-Methyl-2-oxobutanoic acid + L-Glutamate (R01214, EC 2.6.1.42). Catalysed by branched-chain amino acid aminotransferase: ilvE (AXYL_01012), AXYL_01507.
6. New starting compound: 2-Oxobutanoate <=> (S)-2-Aceto-2-hydroxybutanoate. Pyruvate + 2-Oxobutanoate <=> (S)-2-Aceto-2-hydroxybutanoate + CO2 (R08648, EC 2.2.1.6). Catalysed by acetolactate synthase I/II/III large subunit: ilvB1, atrC, ilvB2, ilvB3, AXYL_03046, AXYL_03087, AXYL_03092, AXYL_04688, AXYL_05024, AXYL_05048, AXYL_05508; acetolactate synthase I/III small subunit: ilvN.
7. (S)-2-Aceto-2-hydroxybutanoate <=> (R)-3-Hydroxy-3-methyl-2-oxopentanoate (R05069, EC 1.1.1.86). Catalysed by ketol-acid reductoisomerase: ilvC.
8. (R)-3-Hydroxy-3-methyl-2-oxopentanoate <=> (R)-2,3-Dihydroxy-3-methylpentanoate. (R)-2,3-Dihydroxy-3-methylpentanoate + NADP+ <=> (R)-3-Hydroxy-3-methyl-2-oxopentanoate + NADPH + H+ (R05068, EC 1.1.1.86). Catalysed by ketol-acid reductoisomerase: ilvC.
9. (R)-2,3-Dihydroxy-3-methylpentanoate <=> (S)-3-Methyl-2-oxopentanoic acid. (R)-2,3-Dihydroxy-3-methylpentanoate <=> (S)-3-Methyl-2-oxopentanoic acid + H2O (R05070, EC 4.2.1.9). Catalysed by dihydroxy-acid dehydratase: ilvD1, ilvD2, ilvD3.
10. (S)-3-Methyl-2-oxopentanoic acid <=> L-Isoleucine. L-Isoleucine + 2-Oxoglutarate <=> (S)-3-Methyl-2-oxopentanoic acid + L-Glutamate (R02199, EC 2.6.1.42). Catalysed by branched-chain amino acid aminotransferase: ilvE, AXYL_01507.

Histidine biosynthesis, PRPP => histidine (module M00026, complete in this genome):
1. 5-Phospho-alpha-D-ribose 1-diphosphate <=> 1-(5-Phospho-D-ribosyl)-ATP. 1-(5-Phospho-D-ribosyl)-ATP + Diphosphate <=> ATP + 5-Phospho-alpha-D-ribose 1-diphosphate (R01071, EC 2.4.2.17). Catalysed by ATP phosphoribosyltransferase: hisG (AXYL_00191); ATP phosphoribosyltransferase regulatory subunit: hisZ (AXYL_02183).
2. 1-(5-Phospho-D-ribosyl)-ATP <=> Phosphoribosyl-AMP. 1-(5-Phospho-D-ribosyl)-ATP + H2O <=> Phosphoribosyl-AMP + Diphosphate (R04035, EC 3.6.1.31). Catalysed by phosphoribosyl-ATP pyrophosphohydrolase: hisE (AXYL_00183).
3. Phosphoribosyl-AMP <=> 5-(5-Phospho-D-ribosylaminoformimino)-1-(5-phosphoribosyl)-imidazole-4-carboxamide. Phosphoribosyl-AMP + H2O <=> 5-(5-Phospho-D-ribosylaminoformimino)-1-(5-phosphoribosyl)-imidazole-4-carboxamide (R04037, EC 3.5.4.19). Catalysed by phosphoribosyl-AMP cyclohydrolase: hisI (AXYL_00184).
4. 5-(5-Phospho-D-ribosylaminoformimino)-1-(5-phosphoribosyl)-imidazole-4-carboxamide <=> N-(5'-Phospho-D-1'-ribulosylformimino)-5-amino-1-(5''-phospho-D-ribosyl)-4-imidazolecarboxamide (R04640, EC 5.3.1.16). Catalysed by phosphoribosylformimino-5-aminoimidazole carboxamide ribotide isomerase: hisA (AXYL_00186).
5. N-(5'-Phospho-D-1'-ribulosylformimino)-5-amino-1-(5''-phospho-D-ribosyl)-4-imidazolecarboxamide <=> D-erythro-1-(Imidazol-4-yl)glycerol 3-phosphate. N-(5'-Phospho-D-1'-ribulosylformimino)-5-amino-1-(5''-phospho-D-ribosyl)-4-imidazolecarboxamide + L-Glutamine <=> D-erythro-1-(Imidazol-4-yl)glycerol 3-phosphate + 1-(5'-Phosphoribosyl)-5-amino-4-imidazolecarboxamide + L-Glutamate (R04558, EC 4.3.2.10). Catalysed by imidazole glycerol-phosphate synthase subunit HisF: hisF (AXYL_00185), AXYL_06293; imidazole glycerol-phosphate synthase subunit HisH: hisH1 (AXYL_00187), hisH2 (AXYL_06292).
6. D-erythro-1-(Imidazol-4-yl)glycerol 3-phosphate <=> 3-(Imidazol-4-yl)-2-oxopropyl phosphate. D-erythro-1-(Imidazol-4-yl)glycerol 3-phosphate <=> 3-(Imidazol-4-yl)-2-oxopropyl phosphate + H2O (R03457, EC 4.2.1.19). Catalysed by imidazoleglycerol-phosphate dehydratase: hisB (AXYL_00188).
7. 3-(Imidazol-4-yl)-2-oxopropyl phosphate <=> L-Histidinol phosphate. L-Histidinol phosphate + 2-Oxoglutarate <=> 3-(Imidazol-4-yl)-2-oxopropyl phosphate + L-Glutamate (R03243, EC 2.6.1.9). Catalysed by histidinol-phosphate aminotransferase: hisC1 (AXYL_00189), hisC2 (AXYL_01713), hisC3 (AXYL_02178).
8. L-Histidinol phosphate <=> L-Histidinol. L-Histidinol phosphate + H2O <=> L-Histidinol + Orthophosphate (R03013, EC 3.1.3.15). Catalysed by histidinol-phosphatase: hisN (AXYL_06485); histidinol-phosphatase: AXYL_00905.
9. L-Histidinol <=> L-Histidinal. L-Histidinol + NAD+ <=> L-Histidinal + NADH + H+ (R03012, EC 1.1.1.23). Catalysed by histidinol dehydrogenase: hisD1 (AXYL_00190).
10. L-Histidinal <=> L-Histidine. L-Histidinal + H2O + NAD+ <=> L-Histidine + NADH + H+ (R01163, EC 1.1.1.23). Catalysed by histidinol dehydrogenase: hisD1.

Heme biosynthesis, plants and bacteria, glutamate => heme (module M00121, complete in this genome):
1. L-Glutamate <=> L-Glutamyl-tRNA(Glu). tRNA(Glu) + L-Glutamate + ATP <=> L-Glutamyl-tRNA(Glu) + Diphosphate + AMP (R05578, EC 6.1.1.17). Catalysed by glutamyl-tRNA synthetase: gltX (AXYL_00646).
2. L-Glutamyl-tRNA(Glu) <=> (S)-4-Amino-5-oxopentanoate. L-Glutamyl-tRNA(Glu) + NADPH + H+ <=> (S)-4-Amino-5-oxopentanoate + tRNA(Glu) + NADP+ (R04109, EC 1.2.1.70). Catalysed by glutamyl-tRNA reductase: hemA (AXYL_05961).
3. (S)-4-Amino-5-oxopentanoate <=> 5-Aminolevulinate. 5-Aminolevulinate <=> (S)-4-Amino-5-oxopentanoate (R02272, EC 5.4.3.8). Catalysed by glutamate-1-semialdehyde 2,1-aminomutase: hemL (AXYL_00600).
4. 5-Aminolevulinate <=> Porphobilinogen. 2 5-Aminolevulinate <=> Porphobilinogen + 2 H2O (R00036, EC 4.2.1.24). Catalysed by porphobilinogen synthase: hemB (AXYL_06408).
5. Porphobilinogen <=> Hydroxymethylbilane. 4 Porphobilinogen + H2O <=> Hydroxymethylbilane + 4 Ammonia (R00084, EC 2.5.1.61). Catalysed by hydroxymethylbilane synthase: hemC (AXYL_01881).
6. Hydroxymethylbilane <=> Uroporphyrinogen III. Hydroxymethylbilane <=> Uroporphyrinogen III + H2O (R03165, EC 4.2.1.75). Catalysed by uroporphyrinogen-III synthase: hemD (AXYL_01882).
7. Uroporphyrinogen III <=> Coproporphyrinogen III. Uroporphyrinogen III <=> Coproporphyrinogen III + 4 CO2 (R03197, EC 4.1.1.37). Catalysed by uroporphyrinogen decarboxylase: hemE (AXYL_00380).
8. Coproporphyrinogen III <=> Protoporphyrinogen IX. Coproporphyrinogen III + Oxygen <=> Protoporphyrinogen IX + 2 CO2 + 2 H2O (R03220, EC 1.3.3.3). Catalysed by coproporphyrinogen III oxidase: hemF (AXYL_02108). Alternatively: Coproporphyrinogen III + 2 S-Adenosyl-L-methionine <=> Protoporphyrinogen IX + 2 CO2 + 2 L-Methionine + 2 5'-Deoxyadenosine (R06895, EC 1.3.98.3). Catalysed by oxygen-independent coproporphyrinogen III oxidase: hemN1 (AXYL_02260).
9. Protoporphyrinogen IX => Protoporphyrin. Protoporphyrinogen IX + 3 Acceptor <=> Protoporphyrin + 3 Reduced acceptor (R12605, EC 1.3.99.-). Catalysed by protoporphyrinogen IX oxidase: AXYL_01623, AXYL_04297.
10. Protoporphyrin <=> Heme. Protoporphyrin + Fe2+ <=> Heme + 2 H+ (R00310, EC 4.98.1.1). Catalysed by protoporphyrin/coproporphyrin ferrochelatase: hemH (AXYL_01168).

Ubiquinone biosynthesis, prokaryotes, chorismate (+ polyprenyl-PP) => ubiquinol (module M00117, complete in this genome):
1. Chorismate <=> 4-Hydroxybenzoate. 4-Hydroxybenzoate + Pyruvate <=> Chorismate (R01302, EC 4.1.3.40). Catalysed by chorismate lyase: AXYL_02700.
2. 4-Hydroxybenzoate + all-trans-Polyprenyl diphosphate <=> 4-Hydroxy-3-polyprenylbenzoate. all-trans-Polyprenyl diphosphate + 4-Hydroxybenzoate <=> 4-Hydroxy-3-polyprenylbenzoate + Diphosphate (R05000, EC 2.5.1.39). Catalysed by 4-hydroxybenzoate polyprenyltransferase: ubiA (AXYL_06333).
3. 4-Hydroxy-3-polyprenylbenzoate <=> 2-Polyprenylphenol. 2-Polyprenylphenol + CO2 <=> 4-Hydroxy-3-polyprenylbenzoate (R04985, EC 4.1.1.98). Catalysed by 4-hydroxy-3-polyprenylbenzoate decarboxylase: ubiD1 (AXYL_05125); flavin prenyltransferase: ubiD2 (AXYL_05957).
4. 2-Polyprenylphenol <=> 2-Polyprenyl-6-hydroxyphenol. 2-Polyprenylphenol + NADPH + H+ + Oxygen <=> 2-Polyprenyl-6-hydroxyphenol + NADP+ + H2O (R08768, EC 1.14.13.240). Catalysed by 2-polyprenylphenol 6-hydroxylase: AXYL_00345.
5. 2-Polyprenyl-6-hydroxyphenol <=> 2-Polyprenyl-6-methoxyphenol. 2-Polyprenyl-6-hydroxyphenol + S-Adenosyl-L-methionine <=> 2-Polyprenyl-6-methoxyphenol + S-Adenosyl-L-homocysteine (R08769, EC 2.1.1.222). Catalysed by 2-polyprenyl-6-hydroxyphenyl methylase / 3-demethylubiquinone-9 3-methyltransferase: ubiG (AXYL_01708).
6. 2-Polyprenyl-6-methoxyphenol <=> 2-Methoxy-6-all-trans-polyprenyl-1,4-benzoquinol. 2-Polyprenyl-6-methoxyphenol + Oxygen <=> 2-Methoxy-6-all-trans-polyprenyl-1,4-benzoquinol + H2O (R12658, EC 1.14.13.-). Catalysed by 2-octaprenyl-6-methoxyphenol hydroxylase: AXYL_00994.
7. 2-Methoxy-6-all-trans-polyprenyl-1,4-benzoquinol <=> 5-Methoxy-2-methyl-3-(all-trans-polyprenyl)benzene-1,4-diol. S-Adenosyl-L-methionine + 2-Methoxy-6-all-trans-polyprenyl-1,4-benzoquinol <=> S-Adenosyl-L-homocysteine + 5-Methoxy-2-methyl-3-(all-trans-polyprenyl)benzene-1,4-diol (R09737, EC 2.1.1.201). Catalysed by demethylmenaquinone methyltransferase / 2-methoxy-6-polyprenyl-1,4-benzoquinol methylase: ubiE (AXYL_00497).
8. 5-Methoxy-2-methyl-3-(all-trans-polyprenyl)benzene-1,4-diol <=> 3-Demethylubiquinol. 5-Methoxy-2-methyl-3-(all-trans-polyprenyl)benzene-1,4-diol + Reduced acceptor + Oxygen <=> 3-Demethylubiquinol + Acceptor + H2O (R12067, EC 1.14.99.60). Catalysed by 3-demethoxyubiquinol 3-hydroxylase: AXYL_05618.
9. 3-Demethylubiquinol <=> Ubiquinol. S-Adenosyl-L-methionine + 3-Demethylubiquinol <=> S-Adenosyl-L-homocysteine + Ubiquinol (R12657, EC 2.1.1.64). Catalysed by 2-polyprenyl-6-hydroxyphenyl methylase / 3-demethylubiquinone-9 3-methyltransferase: ubiG.

Siroheme biosynthesis, glutamyl-tRNA => siroheme (module M00846, complete in this genome):
1. L-Glutamyl-tRNA(Glu) <=> (S)-4-Amino-5-oxopentanoate. Reaction R04109 (hemA), as in step 2 of module M00121.
2. (S)-4-Amino-5-oxopentanoate <=> 5-Aminolevulinate. Reaction R02272 (hemL), as in step 3 of module M00121.
3. 5-Aminolevulinate <=> Porphobilinogen. Reaction R00036 (hemB), as in step 4 of module M00121.
4. Porphobilinogen <=> Hydroxymethylbilane. Reaction R00084 (hemC), as in step 5 of module M00121.
5. Hydroxymethylbilane <=> Uroporphyrinogen III. Reaction R03165 (hemD), as in step 6 of module M00121.
6. Uroporphyrinogen III <=> Precorrin 2. 2 S-Adenosyl-L-methionine + Uroporphyrinogen III <=> 2 S-Adenosyl-L-homocysteine + Precorrin 2 (R03194, EC 2.1.1.107). Catalysed by uroporphyrin-III C-methyltransferase / precorrin-2 dehydrogenase / sirohydrochlorin ferrochelatase: cobA (AXYL_05137); uroporphyrin-III C-methyltransferase: AXYL_01883.
7. Precorrin 2 <=> Sirohydrochlorin. Precorrin 2 + NAD+ <=> Sirohydrochlorin + NADH + H+ (R03947, EC 1.3.1.76). Catalysed by uroporphyrin-III C-methyltransferase / precorrin-2 dehydrogenase / sirohydrochlorin ferrochelatase: cobA.
8. Sirohydrochlorin <=> Siroheme. Siroheme + 2 H+ <=> Fe2+ + Sirohydrochlorin (R02864, EC 4.99.1.4). Catalysed by uroporphyrin-III C-methyltransferase / precorrin-2 dehydrogenase / sirohydrochlorin ferrochelatase: cobA.

Ubiquinone biosynthesis, O2-independent, prokaryotes, chorismate (+ polyprenyl-PP) => ubiquinol (module M00989, complete in this genome):
1. Chorismate <=> 4-Hydroxybenzoate. Reaction R01302 (AXYL_02700), as in step 1 of module M00117.
2. 4-Hydroxybenzoate + all-trans-Polyprenyl diphosphate <=> 4-Hydroxy-3-polyprenylbenzoate. Reaction R05000 (ubiA), as in step 2 of module M00117.
3. 4-Hydroxy-3-polyprenylbenzoate <=> 2-Polyprenylphenol. Reaction R04985 (ubiD1, ubiD2), as in step 3 of module M00117.
4. 2-Polyprenylphenol <=> 2-Polyprenyl-6-hydroxyphenol. 2-Polyprenylphenol + Prephenate + Acceptor <=> 2-Polyprenyl-6-hydroxyphenol + Phenylpyruvate + CO2 + Reduced acceptor (R13439, EC 1.97.1.15). Catalysed by 2-(all-trans-polyprenyl)phenol 6-hydroxylase (prephenate) UbiU: AXYL_02973; 2-(all-trans-polyprenyl)phenol 6-hydroxylase (prephenate) UbiV: AXYL_02974.
5. 2-Polyprenyl-6-hydroxyphenol <=> 2-Polyprenyl-6-methoxyphenol. Reaction R08769 (ubiG), as in step 5 of module M00117.
6. 2-Polyprenyl-6-methoxyphenol <=> 2-Methoxy-6-all-trans-polyprenyl-1,4-benzoquinol. 2-Polyprenyl-6-methoxyphenol + Prephenate + Acceptor <=> 2-Methoxy-6-all-trans-polyprenyl-1,4-benzoquinol + Phenylpyruvate + CO2 + Reduced acceptor (R13440, EC 1.97.1.15). Catalysed by 2-(all-trans-polyprenyl)phenol 6-hydroxylase (prephenate) UbiU: AXYL_02973; 2-(all-trans-polyprenyl)phenol 6-hydroxylase (prephenate) UbiV: AXYL_02974.
7. 2-Methoxy-6-all-trans-polyprenyl-1,4-benzoquinol <=> 5-Methoxy-2-methyl-3-(all-trans-polyprenyl)benzene-1,4-diol. Reaction R09737 (ubiE), as in step 7 of module M00117.
8. 5-Methoxy-2-methyl-3-(all-trans-polyprenyl)benzene-1,4-diol <=> 3-Demethylubiquinol. 5-Methoxy-2-methyl-3-(all-trans-polyprenyl)benzene-1,4-diol + Prephenate + Acceptor <=> 3-Demethylubiquinol + Phenylpyruvate + CO2 + Reduced acceptor (R13441, EC 1.97.1.15). Catalysed by 2-(all-trans-polyprenyl)phenol 6-hydroxylase (prephenate) UbiU: AXYL_02973; 2-(all-trans-polyprenyl)phenol 6-hydroxylase (prephenate) UbiV: AXYL_02974.
9. 3-Demethylubiquinol <=> Ubiquinol. Reaction R12657 (ubiG), as in step 9 of module M00117.

Shikimate pathway, phosphoenolpyruvate + erythrose-4P => chorismate (module M00022, complete in this genome):
1. Phosphoenolpyruvate + D-Erythrose 4-phosphate <=> 2-Dehydro-3-deoxy-D-arabino-heptonate 7-phosphate. Phosphoenolpyruvate + D-Erythrose 4-phosphate + H2O <=> 2-Dehydro-3-deoxy-D-arabino-heptonate 7-phosphate + Orthophosphate (R01826, EC 2.5.1.54). Catalysed by 3-deoxy-7-phosphoheptulonate synthase: aroG1 (AXYL_01909), aroG2 (AXYL_03274).
2. 2-Dehydro-3-deoxy-D-arabino-heptonate 7-phosphate <=> 3-Dehydroquinate. 2-Dehydro-3-deoxy-D-arabino-heptonate 7-phosphate <=> 3-Dehydroquinate + Orthophosphate (R03083, EC 4.2.3.4). Catalysed by 3-dehydroquinate synthase: aroB (AXYL_06375).
3. 3-Dehydroquinate <=> 3-Dehydroshikimate. 3-Dehydroquinate <=> 3-Dehydroshikimate + H2O (R03084, EC 4.2.1.10). Catalysed by 3-dehydroquinate dehydratase II: aroQ1 (AXYL_00623), aroQ2 (AXYL_01280).
4. 3-Dehydroshikimate <=> Shikimate. Shikimate + NADP+ <=> 3-Dehydroshikimate + NADPH + H+ (R02413, EC 1.1.1.25). Catalysed by shikimate dehydrogenase: aroE (AXYL_00612).
5. Shikimate <=> Shikimate 3-phosphate. ATP + Shikimate <=> ADP + Shikimate 3-phosphate (R02412, EC 2.7.1.71). Catalysed by shikimate kinase: aroK (AXYL_06376).
6. Shikimate 3-phosphate <=> 5-O-(1-Carboxyvinyl)-3-phosphoshikimate. Phosphoenolpyruvate + Shikimate 3-phosphate <=> Orthophosphate + 5-O-(1-Carboxyvinyl)-3-phosphoshikimate (R03460, EC 2.5.1.19). Catalysed by 3-phosphoshikimate 1-carboxyvinyltransferase: aroA (AXYL_01715).
7. 5-O-(1-Carboxyvinyl)-3-phosphoshikimate <=> Chorismate. 5-O-(1-Carboxyvinyl)-3-phosphoshikimate <=> Chorismate + Orthophosphate (R01714, EC 4.2.3.5). Catalysed by chorismate synthase: aroC (AXYL_02222).

Tryptophan biosynthesis, chorismate => tryptophan (module M00023, complete in this genome):
1. Chorismate <=> Anthranilate. Chorismate + Ammonia <=> Anthranilate + Pyruvate + H2O (R00985, EC 4.1.3.27). Catalysed by anthranilate synthase component I: trpE (AXYL_00340); anthranilate synthase component II: trpG (AXYL_00339). Alternatively: Chorismate + L-Glutamine <=> Anthranilate + Pyruvate + L-Glutamate (R00986, EC 4.1.3.27). Catalysed by anthranilate synthase component I: trpE; anthranilate synthase component II: trpG.
2. Anthranilate <=> N-(5-Phospho-D-ribosyl)anthranilate. N-(5-Phospho-D-ribosyl)anthranilate + Diphosphate <=> Anthranilate + 5-Phospho-alpha-D-ribose 1-diphosphate (R01073, EC 2.4.2.18). Catalysed by anthranilate phosphoribosyltransferase: trpD (AXYL_00338).
3. N-(5-Phospho-D-ribosyl)anthranilate <=> 1-(2-Carboxyphenylamino)-1-deoxy-D-ribulose 5-phosphate (R03509, EC 5.3.1.24). Catalysed by phosphoribosylanthranilate isomerase: trpF (AXYL_02241).
4. 1-(2-Carboxyphenylamino)-1-deoxy-D-ribulose 5-phosphate <=> Indoleglycerol phosphate. 1-(2-Carboxyphenylamino)-1-deoxy-D-ribulose 5-phosphate <=> Indoleglycerol phosphate + CO2 + H2O (R03508, EC 4.1.1.48). Catalysed by indole-3-glycerol phosphate synthase: trpC (AXYL_00337).
5. Indoleglycerol phosphate <=> L-Tryptophan. L-Serine + Indoleglycerol phosphate <=> L-Tryptophan + D-Glyceraldehyde 3-phosphate + H2O (R02722, EC 4.2.1.20). Catalysed by tryptophan synthase alpha chain: trpA1 (AXYL_01527), trpA2 (AXYL_05438); tryptophan synthase beta chain: trpB1 (AXYL_01526), trpB2 (AXYL_05439).

Glyoxylate cycle (module M00012, complete in this genome):
1. Acetyl-CoA + Oxaloacetate <=> Citrate. Citrate + CoA <=> Acetyl-CoA + H2O + Oxaloacetate (R00351, EC 2.3.3.1, 2.3.3.5). Catalysed by citrate synthase: AXYL_00262, AXYL_00510, gltA (AXYL_01634), AXYL_04939, AXYL_05469; 2-methylcitrate synthase: prpC (AXYL_01625).
2. Citrate <=> cis-Aconitate. Citrate <=> cis-Aconitate + H2O (R01325, EC 4.2.1.3). Catalysed by aconitate hydratase 2 / 2-methylisocitrate dehydratase: acnA1 (AXYL_04420); aconitate hydratase A / 2-methylisocitrate dehydratase: acnA2 (AXYL_04435), acnA3 (AXYL_05325), acnA4 (AXYL_06011).
3. cis-Aconitate <=> Isocitrate. Isocitrate <=> cis-Aconitate + H2O (R01900, EC 4.2.1.3). Catalysed by aconitate hydratase 2 / 2-methylisocitrate dehydratase: acnA1; aconitate hydratase A / 2-methylisocitrate dehydratase: acnA2, acnA3, acnA4.
4. Isocitrate <=> Glyoxylate. Isocitrate <=> Succinate + Glyoxylate (R00479, EC 4.1.3.1). Catalysed by isocitrate/methylisocitrate lyase: aceA (AXYL_04372).
5. Acetyl-CoA + Glyoxylate <=> (S)-Malate. (S)-Malate + CoA <=> Acetyl-CoA + H2O + Glyoxylate (R00472, EC 2.3.3.9). Catalysed by malate synthase: glcB (AXYL_06338).
6. (S)-Malate <=> Oxaloacetate. (S)-Malate + NAD+ <=> Oxaloacetate + NADH + H+ (R00342, EC 1.1.1.37). Catalysed by malate dehydrogenase: AXYL_01627.

Threonine biosynthesis, aspartate => homoserine => threonine (module M00018, complete in this genome):
1. L-Aspartate <=> 4-Phospho-L-aspartate. ATP + L-Aspartate <=> ADP + 4-Phospho-L-aspartate (R00480, EC 2.7.2.4). Catalysed by aspartate kinase: lysC (AXYL_04536).
2. 4-Phospho-L-aspartate <=> L-Aspartate 4-semialdehyde. L-Aspartate 4-semialdehyde + Orthophosphate + NADP+ <=> 4-Phospho-L-aspartate + NADPH + H+ (R02291, EC 1.2.1.11). Catalysed by aspartate-semialdehyde dehydrogenase: asd (AXYL_02237).
3. L-Aspartate 4-semialdehyde <=> L-Homoserine. L-Homoserine + NAD+ <=> L-Aspartate 4-semialdehyde + NADH + H+ (R01773, EC 1.1.1.3). Catalysed by homoserine dehydrogenase: hom (AXYL_01901). Alternatively: L-Homoserine + NADP+ <=> L-Aspartate 4-semialdehyde + NADPH + H+ (R01775, EC 1.1.1.3). Catalysed by homoserine dehydrogenase: hom.
4. L-Homoserine <=> O-Phospho-L-homoserine. ATP + L-Homoserine <=> ADP + O-Phospho-L-homoserine (R01771, EC 2.7.1.39). Catalysed by homoserine kinase type II: thrB (AXYL_02212).
5. O-Phospho-L-homoserine <=> L-Threonine. O-Phospho-L-homoserine + H2O <=> L-Threonine + Orthophosphate (R01466, EC 4.2.3.1). Catalysed by threonine synthase: AXYL_01561, thrC (AXYL_01902).

Pantothenate biosynthesis, valine/L-aspartate => pantothenate (module M00119, complete in this genome):
1. L-Valine <=> 3-Methyl-2-oxobutanoic acid. Reaction R01214 (ilvE, AXYL_01507), as in step 5 of module M00019.
2. 3-Methyl-2-oxobutanoic acid <=> 2-Dehydropantoate. 5,10-Methylenetetrahydrofolate + 3-Methyl-2-oxobutanoic acid + H2O <=> Tetrahydrofolate + 2-Dehydropantoate (R01226, EC 2.1.2.11). Catalysed by 3-methyl-2-oxobutanoate hydroxymethyltransferase: panB (AXYL_00276).
3. 2-Dehydropantoate <=> (R)-Pantoate. (R)-Pantoate + NADP+ <=> 2-Dehydropantoate + NADPH + H+ (R02472, EC 1.1.1.169). Catalysed by 2-dehydropantoate 2-reductase: panE1 (AXYL_00049), panE2 (AXYL_05755).
4. New starting compound: L-Aspartate <=> beta-Alanine. L-Aspartate <=> beta-Alanine + CO2 (R00489, EC 4.1.1.11). Catalysed by aspartate 1-decarboxylase: panD (AXYL_02151).
5. (R)-Pantoate + beta-Alanine <=> Pantothenate. ATP + (R)-Pantoate + beta-Alanine <=> AMP + Diphosphate + Pantothenate (R02473, EC 6.3.2.1). Catalysed by pantoate--beta-alanine ligase: panC (AXYL_00548).

Leucine biosynthesis, 2-oxoisovalerate => 2-oxoisocaproate (module M00432, complete in this genome):
1. 3-Methyl-2-oxobutanoic acid + Acetyl-CoA <=> alpha-Isopropylmalate. alpha-Isopropylmalate + CoA <=> Acetyl-CoA + 3-Methyl-2-oxobutanoic acid + H2O (R01213, EC 2.3.3.13). Catalysed by 2-isopropylmalate synthase: leuA (AXYL_00138).
2. alpha-Isopropylmalate <=> (2R,3S)-3-Isopropylmalate. alpha-Isopropylmalate <=> 2-Isopropylmaleate + H2O (R03968, EC 4.2.1.33). Catalysed by 3-isopropylmalate/(R)-2-methylmalate dehydratase large subunit: leuC1 (AXYL_02234), leuC2 (AXYL_02693), leuC3 (AXYL_06237); 3-isopropylmalate/(R)-2-methylmalate dehydratase small subunit: leuD1 (AXYL_02235), leuD2 (AXYL_02694), leuD3 (AXYL_06236). Then: (2R,3S)-3-Isopropylmalate <=> 2-Isopropylmaleate + H2O (R04001, EC 4.2.1.33). Catalysed by 3-isopropylmalate/(R)-2-methylmalate dehydratase large subunit: leuC1, leuC2, leuC3; 3-isopropylmalate/(R)-2-methylmalate dehydratase small subunit: leuD1, leuD2, leuD3.
3. (2R,3S)-3-Isopropylmalate => 4-Methyl-2-oxopentanoate. (2R,3S)-3-Isopropylmalate + NAD+ <=> (2S)-2-Isopropyl-3-oxosuccinate + NADH + H+ (R04426, EC 1.1.1.85). Catalysed by 3-isopropylmalate dehydrogenase: leuB1 (AXYL_02236), leuB2 (AXYL_03894). Then: 4-Methyl-2-oxopentanoate + CO2 <=> (2S)-2-Isopropyl-3-oxosuccinate (R01652). Non-enzymatic.

dTDP-L-Rha biosynthesis, Glc-1P => dTDP-L-Rha (module M00793, complete in this genome):
1. D-Glucose 1-phosphate <=> dTDP-glucose. dTTP + D-Glucose 1-phosphate <=> Diphosphate + dTDP-glucose (R02328, EC 2.7.7.24). Catalysed by glucose-1-phosphate thymidylyltransferase: rfbA (AXYL_06306).
2. dTDP-glucose <=> dTDP-4-oxo-6-deoxy-D-glucose. dTDP-glucose <=> dTDP-4-oxo-6-deoxy-D-glucose + H2O (R06513, EC 4.2.1.46). Catalysed by dTDP-glucose 4,6-dehydratase: rfbB (AXYL_06302).
3. dTDP-4-oxo-6-deoxy-D-glucose <=> dTDP-4-dehydro-beta-L-rhamnose (R06514, EC 5.1.3.13). Catalysed by dTDP-4-dehydrorhamnose 3,5-epimerase: rfbC (AXYL_06262).
4. dTDP-4-dehydro-beta-L-rhamnose <=> dTDP-L-rhamnose. dTDP-L-rhamnose + NADP+ <=> dTDP-4-dehydro-beta-L-rhamnose + NADPH + H+ (R02777, EC 1.1.1.133). Catalysed by dTDP-4-dehydrorhamnose reductase: rfbD (AXYL_06261).

Phenylalanine biosynthesis, chorismate => phenylpyruvate => phenylalanine (module M00024, complete in this genome):
1. Chorismate <=> Prephenate (R01715, EC 5.4.99.5). Catalysed by chorismate mutase / prephenate dehydratase: pheA (AXYL_01712).
2. Prephenate <=> Phenylpyruvate. Prephenate <=> Phenylpyruvate + H2O + CO2 (R01373, EC 4.2.1.51). Catalysed by chorismate mutase / prephenate dehydratase: pheA.
3. Phenylpyruvate <=> L-Phenylalanine. L-Phenylalanine + 2-Oxoglutarate <=> Phenylpyruvate + L-Glutamate (R00694, EC 2.6.1.1, 2.6.1.57, 2.6.1.9). Catalysed by aspartate aminotransferase: aspC (AXYL_03537), aatB (AXYL_05509); histidinol-phosphate aminotransferase: hisC1, hisC2, hisC3; aromatic-amino-acid transaminase: tyrB1 (AXYL_03967), tyrB2 (AXYL_05794).

Alcaligin biosynthesis, putrescine => alcaligin (module M01056, complete in this genome):
1. Putrescine => N-Hydroxyputrescine. Reaction R13286. No gene is listed for this step.
2. N-Hydroxyputrescine => N1-Hydroxy-N1-succinylputrescine. N-Hydroxyputrescine + Succinyl-CoA <=> N1-Hydroxy-N1-succinylputrescine + CoA (R13588). Catalysed by hydroxyputrescine acyltransferase: alcB (AXYL_03069).
3. N1-Hydroxy-N1-succinylputrescine => 4-[[(3S)-4-Amino-3-hydroxybutyl]-hydroxyamino]-4-oxobutanoic acid. N1-Hydroxy-N1-succinylputrescine + Oxygen + NADH <=> 4-[[(3S)-4-Amino-3-hydroxybutyl]-hydroxyamino]-4-oxobutanoic acid + H2O + NAD+ (R13589, EC 1.14.13.-). Catalysed by hydroxy-succinyl-putrescine oxygenase: AXYL_03066. Alternatively: N1-Hydroxy-N1-succinylputrescine + Oxygen + NADPH <=> 4-[[(3S)-4-Amino-3-hydroxybutyl]-hydroxyamino]-4-oxobutanoic acid + H2O + NADP+ (R13590, EC 1.14.13.-). Catalysed by hydroxy-succinyl-putrescine oxygenase: AXYL_03066.
4. 4-[[(3S)-4-Amino-3-hydroxybutyl]-hydroxyamino]-4-oxobutanoic acid => Pre-alcaligin. 2 4-[[(3S)-4-Amino-3-hydroxybutyl]-hydroxyamino]-4-oxobutanoic acid + ATP <=> Pre-alcaligin + Diphosphate + AMP (R13591). Catalysed by alcaligin synthetase: AXYL_03068.
5. Pre-alcaligin => Alcaligin. Pre-alcaligin + ATP <=> Alcaligin + Diphosphate + AMP (R13592, EC 6.3.2.-). Catalysed by alcaligin synthetase: AXYL_03068.

Photorespiration (module M00532, partly present):
1. D-Ribulose 1,5-bisphosphate <=> 2-Phosphoglycolate + 3-Phospho-D-glycerate. Reaction R03140. No gene is listed for this step.
2. 2-Phosphoglycolate <=> Glycolate. 2-Phosphoglycolate + H2O <=> Glycolate + Orthophosphate (R01334, EC 3.1.3.18). Catalysed by phosphoglycolate phosphatase: gph1 (AXYL_00341), AXYL_01536, AXYL_06110.
3. Glycolate + Oxygen <=> Glyoxylate + Hydrogen peroxide (R00475, EC 1.1.3.15). Catalysed by glycolate dehydrogenase FAD-linked subunit: glcD (AXYL_01911); glycolate dehydrogenase FAD-binding subunit: glcE (AXYL_01912); glycolate dehydrogenase iron-sulfur subunit: AXYL_01913, AXYL_04708.
4. Hydrogen peroxide <=> Oxygen. 2 Hydrogen peroxide <=> Oxygen + 2 H2O (R00009, EC 1.11.1.6). Catalysed by catalase: katA1 (AXYL_01157), katE (AXYL_02921), AXYL_04154, katA2 (AXYL_06528).
5. From the product of step 3: Glyoxylate + L-Glutamate <=> 2-Oxoglutarate + Glycine. Glycine + 2-Oxoglutarate <=> Glyoxylate + L-Glutamate (R00372, EC 2.6.1.44, 2.6.1.-). Catalysed by alanine-glyoxylate transaminase / serine-glyoxylate transaminase / serine-pyruvate transaminase: AXYL_03575; 2-aminoadipate transaminase: AXYL_06118, lysN (AXYL_06332).
Alternative to step 5: Glyoxylate => Glycine. L-Alanine + Glyoxylate <=> Pyruvate + Glycine (R00369, EC 2.6.1.44, 2.6.1.-). Catalysed by alanine-glyoxylate transaminase / serine-glyoxylate transaminase / serine-pyruvate transaminase: AXYL_03575; 2-aminoadipate transaminase: AXYL_06118, lysN.
6. Glycine <=> L-Serine. 5,10-Methylenetetrahydrofolate + Glycine + H2O <=> Tetrahydrofolate + L-Serine (R00945, EC 2.1.2.1). Catalysed by glycine hydroxymethyltransferase: glyA1 (AXYL_00671), glyA2 (AXYL_05760).
7. L-Serine + Glyoxylate <=> Hydroxypyruvate + Glycine (R00588, EC 2.6.1.45). Catalysed by alanine-glyoxylate transaminase / serine-glyoxylate transaminase / serine-pyruvate transaminase: AXYL_03575.
8. Hydroxypyruvate <=> D-Glycerate. D-Glycerate + NAD+ <=> Hydroxypyruvate + NADH + H+ (R01388, EC 1.1.1.81). Catalysed by glyoxylate/hydroxypyruvate reductase: AXYL_00754, AXYL_01281. Alternatively: D-Glycerate + NADP+ <=> Hydroxypyruvate + NADPH + H+ (R01392, EC 1.1.1.79, 1.1.1.81). Catalysed by glyoxylate/hydroxypyruvate reductase: AXYL_00754, AXYL_01281.
9. D-Glycerate <=> 3-Phospho-D-glycerate. Reaction R01514. No gene is listed for this step.
10. From the product of step 7: Glycine <=> Ammonia. Glycine + Tetrahydrofolate + NAD+ <=> 5,10-Methylenetetrahydrofolate + Ammonia + CO2 + NADH + H+ (R01221, EC 1.4.1.27). Catalysed by glycine cleavage system P protein (glycine dehydrogenase): gcvP (AXYL_05634); dihydrolipoyl dehydrogenase: lpdA1 (AXYL_01647), lpdA2 (AXYL_02632), lpdA3 (AXYL_02723), AXYL_03404, lpdA4 (AXYL_04890), lpdA5 (AXYL_05935); glycine cleavage system T protein (aminomethyltransferase): gcvT (AXYL_05636); glycine cleavage system H protein: gcvH (AXYL_05635).
